P1_G12 (Mvgnu/glyclact): Alternate Carbon source
Organism: an organism or community that the file does not name
3 reactions and 2 genes.
The model file names no subsystems; reactions are grouped by the subsystem or pathway that their identifiers have in BiGG, VMH, KEGG or MetaCyc, so a group may be only a fragment of its pathway.

1. D Galactosamine transport via PEPPyr  periplasm (GALAMPTSpp)
   D Galactosamine C6H13NO5 [periplasm] + Phosphoenolpyruvate [cytosol] → D Galactosamine 6 phosphate C6H14NO8P [cytosol] + Pyruvate [cytosol]
   Genes: KJGGLKMO_04068

2. N Acetyl D Galactosamine 6 phosphate isomerase (GALAM6PISO), EC 5.3.1.-
   D Galactosamine 6 phosphate C6H14NO8P + H2O → Ammonium + D-Tagatose 6-phosphate  (cytosol)

3. Raffinose hydrolase (RAFHpp), EC 3.2.1.26
   H2O + Raffinose → D-Fructose + Melibiose  (periplasm)
   Genes: KJGGLKMO_00867